EMBL GEMs Collinsella aerofaciens ATCC 25986: Threonine and Lysine Metabolism
Organism: Collinsella aerofaciens ATCC 25986
12 reactions and 13 genes.
The model file names no subsystems; reactions are grouped by the subsystem or pathway that their identifiers have in BiGG, VMH, KEGG or MetaCyc, so a group may be only a fragment of its pathway.

1. Aspartate kinase, EC 2.7.2.4
   L-Aspartate + ATP <=> 4-Phospho-L-aspartate + ADP  (cytosol)
   Genes: GXM19_RS06130

2. Aspartate-semialdehyde dehydrogenase, EC 1.2.1.11
   L-Aspartate 4-semialdehyde + NADP+ + Phosphate <=> 4-Phospho-L-aspartate + H+ + NADPH  (cytosol)
   Genes: GXM19_RS06125

3. Homoserine dehydrogenase (NADPH), EC 1.1.1.3
   L-Homoserine + NADP+ <=> L-Aspartate 4-semialdehyde + H+ + NADPH  (cytosol)
   Genes: GXM19_RS00080

4. Dihydrodipicolinate synthase
   L-Aspartate 4-semialdehyde + Pyruvate => 2,3-Dihydrodipicolinate + H+ + 2 H2O  (cytosol)
   Genes: GXM19_RS00280

5. Dihydrodipicolinate reductase (NADPH), EC 1.3.1.26
   2,3-Dihydrodipicolinate + H+ + NADPH => NADP+ + 2,3,4,5-Tetrahydrodipicolinate  (cytosol)
   Genes: WP_082222899.1

6. Tetrahydrodipicolinate succinylase, EC 2.3.1.117
   H2O + Succinyl-CoA + 2,3,4,5-Tetrahydrodipicolinate => CoA + N-Succinyl-2-L-amino-6-oxoheptanedioate  (cytosol)

7. Succinyldiaminopimelate transaminase, EC 2.6.1.17
   2-Oxoglutarate + N-Succinyl-LL-2,6-diaminoheptanedioate <=> L-Glutamate + N-Succinyl-2-L-amino-6-oxoheptanedioate  (cytosol)
   Genes: GXM19_RS00760 or GXM19_RS04065

8. Homoserine kinase, EC 2.7.1.39
   ATP + L-Homoserine => ADP + H+ + O-Phospho-L-homoserine  (cytosol)
   Genes: thrB

9. Threonine synthase, EC 4.2.3.1
   H2O + O-Phospho-L-homoserine => Phosphate + L-Threonine  (cytosol)
   Genes: thrC

10. Succinyl-diaminopimelate desuccinylase, EC 3.5.1.18
   H2O + N-Succinyl-LL-2,6-diaminoheptanedioate => LL-2,6-Diaminoheptanedioate + Succinate  (cytosol)
   Genes: GXM19_RS05160 or GXM19_RS04385 or GXM19_RS04265

11. Diaminopimelate epimerase, EC 5.1.1.7
   LL-2,6-Diaminoheptanedioate <=> Meso-2,6-Diaminoheptanedioate  (cytosol)

12. Diaminopimelate decarboxylase, EC 4.1.1.20
   Meso-2,6-Diaminoheptanedioate + H+ => CO2 + L-Lysine  (cytosol)
   Genes: dapA